Phenylalanine metabolism - Actinomyces sp. oral taxon 414
KEGG pathway acq00360
Organism: Actinomyces sp. oral taxon 414 (Prokaryotes > Bacteria > Actinomycetota > Actinomyces)
Projected from a reference pathway through KEGG orthologs, so not all of it need apply to this organism.
Class: Metabolism > Amino acid metabolism

## Reactions
  Phenylpyruvate <=> L-Phenylalanine. L-Phenylalanine + 2-Oxoglutarate <=> Phenylpyruvate + L-Glutamate (R00694, EC 2.6.1.1, 2.6.1.9). Catalysed by aspartate aminotransferase: AM609_01730; histidinol-phosphate aminotransferase: AM609_04060, AM609_13360.
  2-Phenylacetamide => Phenylacetic acid. 2-Phenylacetamide + H2O <=> Phenylacetic acid + Ammonia (R02540, EC 3.5.1.4). Catalysed by amidase: AM609_11145.
